Lactobacillus plantarum strain RI-011 (Tjmoutinho/Lactobacillus), a genome-scale metabolic model of Lactiplantibacillus plantarum: subsystems with one or two reactions
The model file names no subsystems; reactions are grouped by the subsystem or pathway that their identifiers have in BiGG, VMH, KEGG or MetaCyc, so a group may be only a fragment of its pathway.

Biosynthesis of siderophore group nonribosomal peptides
- H2O + Isochorismate => Pyruvate + 2,3-Dihydroxy-2,3-dihydrobenzoate in the cytosol. Isochorismate pyruvate-hydrolase (EC 3.3.2.1), encoded by 1590_._360_._peg_._620.

Limonene and pinene degradation
- H2O + NAD + trans-2-Methyl-5-isopropylhexa-2,5-dienal <=> NADH + 2 H+ + trans-2-Methyl-5-isopropylhexa-2,5-dienoic acid in the cytosol. trans-2-Methyl-5-isopropylhexa-2,5-dienal dehydrogenase (EC 1.2.1.-), encoded by 1590_._360_._peg_._1724.
- H2O + NAD + cis-2-Methyl-5-isopropylhexa-2,5-dienal <=> NADH + 2 H+ + cis-2-Methyl-5-isopropylhexa-2,5-dienoic acid in the cytosol. cis-2-Methyl-5-isopropylhexa-2,5-dienal dehydrogenase (EC 1.2.1.-), encoded by 1590_._360_._peg_._1724.

S-adenosyl-L-methionine cycle I
- S-Ribosylhomocysteine => Homocysteine + 4-5-dihydroxy-2-3-pentanedione in the cytosol. S-ribosylhomocysteine lyase (EC 4.4.1.21), encoded by 1590_._360_._peg_._21.

superpathway of purines degradation in plants
- H2O + H+ + Guanosine <=> NH3 + Xanthosine in the cytosol. Guanosine aminohydrolase (EC 3.5.4.15), encoded by 1590_._360_._peg_._1737.

homospermidine biosynthesis
- Putrescine + Spermidine <=> 1,3-Propanediamine + Homospermidine in the cytosol. Spermidine:putrescine 4-aminobutyltransferase (propane-1,3-diamine-forming) (EC 2.5.1.44, 2.5.1.45), encoded by 1590_._360_._peg_._286.

(aminomethyl)phosphonate degradation
- H2O + PPi => 2 Phosphate + H+ in the cytosol. diphosphate phosphohydrolase (EC 3.6.1.1), encoded by 1590_._360_._peg_._784.

Tropane, piperidine and pyridine alkaloid biosynthesis
- 2 Putrescine <=> NH3 + Homospermidine in the cytosol. Putrescine:putrescine 4-aminobutyltransferase (ammonia-forming) (EC 2.5.1.44), encoded by 1590_._360_._peg_._286.

Ascorbate and aldarate metabolism
- D-Mucic acid => H2O + 5-Dehydro-4-deoxy-D-glucarate in the cytosol. galactarate hydro-lyase (5-dehydro-4-deoxy-D-glucarate-forming) (EC 4.2.1.42), encoded by 1590_._360_._peg_._2830.
- Phosphate + H+ + GDP-L-galactose <=> GDP + L-Galactose 1-phosphate in the cytosol. rxn07493 (EC 2.7.7.-, 2.7.7.69), encoded by 1590_._360_._peg_._814.

2-deoxy-D-glucose 6-phosphate degradation
- NAD + 2-Deoxy-D-gluconate <=> NADH + H+ + 3-Dehydro-2-deoxy-D-gluconate in the cytosol. 2-deoxy-D-gluconate 3-dehydrogenase (EC 1.1.1.125), encoded by 1590_._360_._peg_._2114.

Inositol phosphate metabolism
- H2O + Inositol 1-phosphate => Phosphate + L-Inositol in the cytosol. 1D-myo-Inositol 1-phosphate phosphohydrolase (EC 3.1.3.25), encoded by 1590_._360_._peg_._1431.
- H2O + Inositol 4-phosphate => Phosphate + L-Inositol in the cytosol. 1D-myo-Inositol 4-phosphate phosphohydrolase (EC 3.1.3.25), encoded by 1590_._360_._peg_._1431.

pyruvate fermentation to opines
- H2O + NAD + beta-Alanopine <=> NADH + Pyruvate + H+ + beta-Alanine in the cytosol. N-(D-1-carboxyethyl)-beta-alanine:NAD+ oxidoreductase (beta-alanine-forming) (EC 1.5.1.26), encoded by 1590_._360_._peg_._810.

L-proline biosynthesis II (from arginine)
- H2O + 2 H+ + Citrulline <=> CO2 + NH3 + Ornithine in the cytosol. L-Citrulline N5-carbamoyldihydrolase (EC 3.5.1.20), encoded by 1590_._360_._peg_._1723 or 1590_._360_._peg_._2082 or 1590_._360_._peg_._2221 or 1590_._360_._peg_._2301.

poly(ribitol phosphate) wall teichoic acid biosynthesis I (B. subtilis)
- UDP-N-acetyl-D-mannosamine + Undecaprenyl diphospho N-acetyl-glucosamine <=> UDP + N-Acetyl-beta-D-mannosaminyl-1,4-N-acetyl-D- glucosaminyldiphosphoundecaprenol in the cytosol. UDP-N-acetyl-D-mannosamine:N-acetyl-beta-D-glucosaminyldiphosphoundecaprenol beta-1,4-N-acetylmannosaminyltransferase (EC 2.4.1.187), encoded by 1590_._360_._peg_._1922.

fructan biosynthesis
- 2 Sucrose <=> D-Glucose + 1F-beta-D-Fructosylsucrose in the cytosol. sucrose:sucrose 1'-beta-D-fructosyltransferase (EC 2.4.1.99), encoded by 1590_._360_._peg_._1165 or 1590_._360_._peg_._1921.

glycerol degradation I
- Glycerol [cytosol] <=> Glycerol [extracellular]. glycerol transport in/out via diffusion reversible, encoded by 1590_._360_._peg_._1134 or 1590_._360_._peg_._2169 or 1590_._360_._peg_._2336 or 1590_._360_._peg_._2388 or 1590_._360_._peg_._2813.

citrate lyase activation
- ATP + Dephospho-CoA <=> Adenine + 2'-(5''-triphosphoribosyl)-3'-dephospho-CoA in the cytosol. ATP:3'-dephospho-CoA 5-triphosphoribosyltransferase (EC 2.4.2.52, 2.7.8.25), encoded by 1590_._360_._peg_._1817.

Clavulanic acid biosynthesis
- L-Arginine + Glyceraldehyde3-phosphate <=> Phosphate + H+ + L-N2-(2-Carboxyethyl)arginine in the cytosol. rxn03762 (EC 2.5.1.66), encoded by 1590_._360_._peg_._1282 or 1590_._360_._peg_._1828.

Synthesis and degradation of ketone bodies
- H2O + Acetyl-CoA + Acetoacetyl-CoA => CoA + H+ + HMG-CoA in the cytosol. acetyl-CoA:acetoacetyl-CoA C-acetyltransferase (thioester-hydrolysing, carboxymethyl-forming) (EC 2.3.3.10, 4.1.3.5), encoded by 1590_._360_._peg_._2954.

Arachidonic acid metabolism
- 2 GSH + 15(S)-HPETE <=> H2O + Oxidized glutathione + 15(S)-HETE in the cytosol. Glutathione: 15-HPETE oxidoreductase (EC 1.11.1.9), encoded by 1590_._360_._peg_._2433.
- 2 GSH + 5(S)-HPETE <=> H2O + Oxidized glutathione + 5-HETE in the cytosol. Glutathione: 5-HPETE oxidoreductase (EC 1.11.1.9), encoded by 1590_._360_._peg_._2433.

Ether lipid metabolism
- CMP + 2 H+ + Plasmenylethanolamine <=> CDPethanolamine + 1-Alkenyl-2-acylglycerol in the cytosol. rxn07261 (EC 2.7.8.1), encoded by 1590_._360_._peg_._1472.
- CDPethanolamine + 1-Alkyl-2-acylglycerol <=> CMP + 2 H+ + 1-Alkyl-2-acylglycerophosphoethanolamine in the cytosol. CDPethanolamine:1-alkyl-2-acylglycerol ethanolaminephosphotransferase (EC 2.7.8.1), encoded by 1590_._360_._peg_._1472.

Lipoic acid metabolism
- ATP + Lipoate <=> PPi + Lipoyl-AMP in the cytosol. ATP:lipoate adenylyltransferase (EC 2.7.7.63), encoded by 1590_._360_._peg_._1200 or 1590_._360_._peg_._279.

succinoglycan biosynthesis
- UDP-galactose + Undecaprenylphosphate <=> UMP + alpha-D-Galactosyl-diphosphoundecaprenol in the cytosol. UDP galactose:undecaprenyl-phosphate galactose phosphotransferase (EC 2.7.8.6), encoded by 1590_._360_._peg_._2837 or 1590_._360_._peg_._2918.

Polycyclic aromatic hydrocarbon degradation
- H2O + NAD + 1-Hydroxy-2-naphthaldehyde <=> NADH + 2 H+ + 1-Hydroxy-2-naphthoate in the cytosol. rxn03921 (EC 1.2.1.-), encoded by 1590_._360_._peg_._1724.
- H2O + NAD + o-Formylbenzoic acid <=> NADH + 2 H+ + Phthalate in the cytosol. 2-formylbenzoate:NAD+ oxidoreductase (EC 1.2.1.78), encoded by 1590_._360_._peg_._1724.

Chloroalkane and chloroalkene degradation
- NAD + trans-3-Chloro-2-propene-1-ol <=> NADH + H+ + 3-Chloroallyl aldehyde in the cytosol. trans-3-Chloro-2-propene-1-ol:NAD+ oxidoreductase (EC 1.1.1.1), encoded by 1590_._360_._peg_._1031 or 1590_._360_._peg_._1091 or 1590_._360_._peg_._1974 or 1590_._360_._peg_._366 or 1590_._360_._peg_._626.
- NAD + cis-3-Chloro-2-propene-1-ol <=> NADH + H+ + cis-3-Chloroallyl aldehyde in the cytosol. cis-3-Chloro-2-propene-1-ol:NAD+ oxidoreductase (EC 1.1.1.1), encoded by 1590_._360_._peg_._1031 or 1590_._360_._peg_._1091 or 1590_._360_._peg_._1974 or 1590_._360_._peg_._366 or 1590_._360_._peg_._626.

Flavone and flavonol biosynthesis
- S-Adenosyl-L-methionine + Apigenin <=> S-Adenosyl-homocysteine + H+ + Acacetin in the cytosol. S-Adenosyl-L-methionine:5,7,4'-trihydroxyflavone 4'-O-methyltransferase (EC 2.1.1.75), encoded by 1590_._360_._peg_._654 or 1590_._360_._peg_._968.

Butanoate metabolism
- ACTN <=> (S)-Acetoin in the cytosol. (R)-Acetoin racemase (EC 5.1.2.4), encoded by 1590_._360_._peg_._589.

rubber biosynthesis
- Isopentenyldiphosphate + Farnesyldiphosphate => PPi + H+ + trans,trans,cis-Geranylgeranyl diphosphate in the cytosol. Farnesyl diphosphate:Isopentenyl diphosphate farnesyl cistransferase (EC 2.5.1.-), encoded by 1590_._360_._peg_._2968.

Nitrogen metabolism
- H2O + NADP + Nitrite <=> NADPH + H+ + Nitrate in the cytosol. nitrite:NADP+ oxidoreductase (EC 1.7.1.2, 1.7.1.3), encoded by 1590_._360_._peg_._3047.

sophoraflavanone G biosynthesis
- DMAPP + Leachianone G <=> PPi + H+ + Sophoraflavanone G in the cytosol. dimethylallyl-diphosphate:leachianone-G 2''-dimethylallyltransferase (EC 2.5.1.71), encoded by 1590_._360_._peg_._550.

galactitol degradation
- NAD + Galactitol 1-phosphate <=> NADH + L-Tagatose 6-phosphate in the cytosol. galactitol-1-phosphate:NAD+ oxidoreductase (EC 1.1.1.251), encoded by 1590_._360_._peg_._2073.

glycerol degradation V
- Phosphoenolpyruvate + Glycerone <=> Pyruvate + Glycerone-phosphate in the cytosol. Phosphoenolpyruvate:glycerone phosphotransferase (EC 2.7.1.121), encoded by 1590_._360_._peg_._2387 or 1590_._360_._peg_._2387 or 1590_._360_._peg_._2386 or (1590_._360_._peg_._2384 or 1590_._360_._peg_._2385).

Fatty Acid Degradation
- NAD + 1-Alcohol <=> NADH + H+ + RCHO in the cytosol. primary_alcohol:NAD+ oxidoreductase (EC 1.1.1.1, 1.1.1.71), encoded by 1590_._360_._peg_._1031 or 1590_._360_._peg_._1091 or 1590_._360_._peg_._1974 or 1590_._360_._peg_._366 or 1590_._360_._peg_._626.
- 2 Acetyl-CoA => CoA + Acetoacetyl-CoA in the cytosol. Acetyl-CoA:acetyl-CoA C-acetyltransferase (EC 2.3.1.9), no gene assigned.

heterolactic fermentation
- NAD + 6-Phospho-D-gluconate <=> NADH + CO2 + D-Ribulose5-phosphate in the cytosol. rxn11040 (EC 1.1.1.343, 1.1.1.44), encoded by 1590_._360_._peg_._2855 or 1590_._360_._peg_._518.

ATP biosynthesis
- ADP [cytosol] + Phosphate [cytosol] + 4 H+ [extracellular] <=> H2O [cytosol] + ATP [cytosol] + 3 H+ [cytosol]. F(1)-ATPase (EC 3.6.3.14, 7.1.2.2), encoded by 1590_._360_._peg_._1824 and 1590_._360_._peg_._1825 and 1590_._360_._peg_._1826 and 1590_._360_._peg_._1827.

D-Alanine metabolism
- L-Alanine <=> D-Alanine in the cytosol. alanine racemase (EC 5.1.1.1), encoded by 1590_._360_._peg_._1271 or (1590_._360_._peg_._500 or 1590_._360_._peg_._501).
- ATP + 2 D-Alanine => ADP + Phosphate + H+ + Ala-Ala in the cytosol. D-AlanineD-Alanine ligase (ADP-forming) (EC 6.3.2.4), no gene assigned.

Citrate cycle (TCA cycle)
- L-Malate <=> H2O + Fumarate in the cytosol. (S)-malate hydro-lyase (fumarate-forming) (EC 4.2.1.2), encoded by 1590_._360_._peg_._2703.

Lipopolysaccharide biosynthesis
- CTP + KDO => PPi + H+ + CMP-KDO in the cytosol. CTP:3-deoxy-D-manno-octulosonate cytidylyltransferase (EC 2.7.7.38), encoded by 1590_._360_._peg_._2969.

superpathway of methylglyoxal degradation
- D-Lactate + Ubiquinone-8 => Pyruvate + Ubiquinol-8 in the cytosol. D-lactate dehydrogenase (EC 1.1.-.-, 1.1.2.4, 1.1.5.-), encoded by 1590_._360_._peg_._2509 or 1590_._360_._peg_._2962.

aerobic respiration I (cytochrome c)
- NADH + H+ + Ubiquinone-8 => NAD + Ubiquinol-8 in the cytosol. dihydronicotinamide adenine dinucleotide-coenzyme Q reductase (EC 1.6.5.2, 1.6.5.3, 1.6.5.9), encoded by 1590_._360_._peg_._1077.

dibenzothiophene desulfurization
- H2O + 2'-Hydroxybiphenyl-2-sulfinate <=> Sulfite + 2-Biphenylol in the cytosol. 2'-hydroxybiphenyl-2-sulfinate sulfohydrolase (EC 3.13.1.3), encoded by 1590_._360_._peg_._2007 or 1590_._360_._peg_._2391 or 1590_._360_._peg_._2406 or 1590_._360_._peg_._2409.

lactose degradation II
- H2O + 3-Ketolactose <=> beta-D-Glucose + 3-Keto-beta-D-galactose in the cytosol. 3-Ketolactose galactohydrolase (EC 3.2.1.23), encoded by 1590_._360_._peg_._2143.

Carotenoid biosynthesis
- Violaxanthin <=> Neoxanthin in the cytosol. violaxanthin-neoxanthin isomerase (epoxide-opening) (EC 5.3.99.9), encoded by 1590_._360_._peg_._143 or 1590_._360_._peg_._972.
- 9'-cis-Neoxanthin <=> 9-cis-Violaxanthin in the cytosol. violaxanthin-neoxanthin isomerase (epoxide-opening) (EC 5.3.99.9), encoded by 1590_._360_._peg_._143 or 1590_._360_._peg_._972.

Cyanoamino acid metabolism
- (Z)-Phenylacetaldehyde oxime <=> H2O + Benzyl cyanide in the cytosol. (Z)-phenylacetaldehyde-oxime hydro-lyase (EC 4.99.1.7), encoded by 1590_._360_._peg_._1271.

ophiobolin F biosynthesis
- Isopentenyldiphosphate + Geranylgeranyl diphosphate => PPi + H+ + pendp in the cytosol. geranylgeranyl-diphosphate:isopentenyl-diphosphate transtransferase (EC 2.5.1.81), encoded by (1590_._360_._peg_._2663 or 1590_._360_._peg_._2720) or 1590_._360_._peg_._2664.

Metabolism of xenobiotics by cytochrome P450
- NADH + H+ + Chloral hydrate <=> H2O + NAD + Trichloroethanol in the cytosol. Trichloroethanol:NAD+ oxidoreductase (EC 1.1.1.1), encoded by 1590_._360_._peg_._1031 or 1590_._360_._peg_._1091 or 1590_._360_._peg_._1974 or 1590_._360_._peg_._366 or 1590_._360_._peg_._626.

Glycosphingolipid biosynthesis - ganglio series
- CMP-N-acetylneuraminate + GM3 <=> CMP + H+ + GD3 in the cytosol. CMP-N-acetylneuraminate:alpha-N-acetylneuraminyl-2,3-beta-D-galactoside alpha-2,8-N-acetylneuraminyltransferase (EC 2.4.99.8), encoded by 1590_._360_._peg_._571.
- H2O + GM1 <=> Galactose + GM2 in the cytosol. D-Galactosyl-N-acetyl-D-galactosaminyl-(N-acetylneuraminyl)-D- galactosyl-D-glucosylceramide galactohydrolase (EC 3.2.1.23), encoded by 1590_._360_._peg_._2143.

Benzoate degradation
- H+ + 4-Carboxymuconolactone => CO2 + 3-oxoadipate-enol-lactone in the cytosol. 4-Carboxymuconolactone carboxy-lyase (EC 4.1.1.44), encoded by 1590_._360_._peg_._1051 or 1590_._360_._peg_._1390.
- H2O + NAD + CO2 + Quinol => NADH + O2 + 2 H+ + 4-Hydroxybenzoate in the cytosol. 4-hydroxybenzoate,NADH:oxygen oxidoreductase (1-hydroxylating, decarboxylating) (EC 1.14.13.64), no gene assigned.

L-methionine salvage from L-homocysteine
- Homocysteine + S-Methyl-L-methionine <=> 2 L-Methionine + H+ in the cytosol. S-methylmethionine homocysteine transmethylase (EC 2.1.1.10), encoded by 1590_._360_._peg_._1409.

Zeatin biosynthesis
- ATP + DMAPP <=> PPi + H+ + Isopentenyl-ATP in the cytosol. 2-Isopentenyl-diphosphate:ATP delta2-isopentenyltransferase (EC 2.5.1.-, 2.5.1.112), encoded by 1590_._360_._peg_._3070.
- ADP + DMAPP <=> PPi + H+ + Isopentenyl-ADP in the cytosol. 2-Isopentenyl-diphosphate:ADP delta2-isopentenyltransferase (EC 2.5.1.-, 2.5.1.112), encoded by 1590_._360_._peg_._3070.

vicianin bioactivation
- Mandelonitrile + Vicianose <=> H2O + (R)-Vicianin in the cytosol. rxn02604 (EC 3.2.1.119), encoded by 1590_._360_._peg_._2010 or 1590_._360_._peg_._2014.

L-lysine biosynthesis V
- NADPH + H+ + N2-Acetyl-L-aminoadipyl-delta-phosphate => NADP + Phosphate + N2-Acetyl-L-aminoadipate semialdehyde in the cytosol. rxn04658 (EC 1.2.1.-), encoded by 1590_._360_._peg_._1724.

Sesquiterpenoid and triterpenoid biosynthesis
- Farnesyldiphosphate <=> PPi + H+ + alpha-Farnesene in the cytosol. (2E,6E)-farnesyl-diphosphate lyase [(3E,6E)-alpha-farnesene-forming] (EC 4.2.3.46), encoded by 1590_._360_._peg_._2982.

Drug metabolism - other enzymes
- PRPP + 5-FU <=> PPi + 5-Fluorouridine monophosphate in the cytosol. 5-fluorouridine monophosphate:diphosphate phospho-alpha-D-ribosyl-transferase (EC 2.4.2.10), encoded by 1590_._360_._peg_._1209.
- H2O + H+ + 5'-Deoxy-5-fluorocytidine <=> NH3 + Doxifluridine in the cytosol. 5'-deoxy-5-fluorocytidine aminohydrolase (EC 3.5.4.5), encoded by 1590_._360_._peg_._568.

Styrene degradation
- H2O + Acrylamide => NH3 + Acrylate in the cytosol. AMID5 (EC 3.5.1.4), encoded by 1590_._360_._peg_._1332.

C5-Branched dibasic acid metabolism
- CO2 + 2-Oxobutyrate <=> H+ + Methyloxaloacetate in the cytosol. methyloxaloacetate carboxy-lyase (2-oxobutanoate-forming) (EC 4.1.1.3), encoded by 1590_._360_._peg_._687.

Tyrosine metabolism
- O2 + 2 p-hydroxyphenylpyruvate <=> 2 CO2 + 2 4-Hydroxyphenylacetate in the cytosol. 4-Hydroxyphenylpyruvate:oxygen oxidoreductase (decarboxylating) (EC 1.2.3.13), encoded by 1590_._360_._peg_._1889 or 1590_._360_._peg_._1890 or 1590_._360_._peg_._1892 or 1590_._360_._peg_._2035 or 1590_._360_._peg_._2037 or 1590_._360_._peg_._290.
- NAD + 3,4-Dihydroxyphenylethyleneglycol <=> NADH + H+ + 3,4-Dihydroxymandelaldehyde in the cytosol. 3,4-Dihydroxyphenylethyleneglycol:NAD+ oxidoreductase (EC 1.1.1.1), encoded by 1590_._360_._peg_._1031 or 1590_._360_._peg_._1091 or 1590_._360_._peg_._1974 or 1590_._360_._peg_._366 or 1590_._360_._peg_._626.

sedoheptulose bisphosphate bypass
- ATP + Sedoheptulose7-phosphate <=> ADP + H+ + Sedoheptulose 1,7-bisphosphate in the cytosol. ATP:Sedoheptulose 7-phosphate 1-phosphotransferase (EC 2.7.1.11), encoded by 1590_._360_._peg_._835 or (1590_._360_._peg_._1528 or 1590_._360_._peg_._2624).

pentose phosphate pathway (oxidative branch) I
- NADP + D-glucose-6-phosphate <=> NADPH + H+ + 6-phospho-D-glucono-1-5-lactone in the cytosol. D-glucose-6-phosphate:NADP+ 1-oxidoreductase (EC 1.1.1.363, 1.1.1.49), encoded by 1590_._360_._peg_._1244 or 1590_._360_._peg_._249.

superpathway of pentose and pentitol degradation
- D-Arabinonate <=> H2O + 2-Dehydro-3-deoxy-D-xylonate in the cytosol. D-Arabinonate hydro-lyase (EC 4.2.1.5), encoded by 1590_._360_._peg_._2363.

L-leucine degradation I
- NAD + CoA + 4MOP => NADH + CO2 + Isovaleryl-CoA in the cytosol. 4-methyl-2-oxopentanoate:NAD+ oxidoreductase (CoA-mehtylpropanoylating) (EC 1.2.1.25), no gene assigned.

L-isoleucine degradation I
- NAD + CoA + 3MOP => NADH + CO2 + 2-Methylbutyryl-CoA in the cytosol. (S)-3-methyl-2-oxopentanoate:NAD+ 2-oxidoreductase (CoA-methylbutanoylating) (EC 1.2.1.-, 1.2.1.25), no gene assigned.

superpathway of ergosterol biosynthesis I
- NADP + 2 PPi + H+ + Supraene => NADPH + 2 Farnesyldiphosphate in the cytosol. Squalene synthase (EC 2.5.1.21), no gene assigned.

enterobacterial common antigen biosynthesis
- UDP-N-acetylglucosamine + Undecaprenylphosphate => UMP + Undecaprenyl diphospho N-acetyl-glucosamine in the cytosol. UDP-N-acetyl-D-glucosamine:undecaprenyl-phosphate N-acetyl-D-glucosamine phosphotransferase (EC 2.7.8.33), no gene assigned.